One subsystem of Generated by homology with MetaCyc database (JunGeng/Microbiota-D3), a genome-scale metabolic model of Segatella copri DSM 18205: 6 reactions and 8 genes.

reaction | equation | compartment | EC | gene rule | PMID
4-hydroxy-tetrahydrodipicolinate synthase | L-aspartate 4-semialdehyde + pyruvate → (2S,4S)-4-hydroxy-2,3,4,5-tetrahydrodipicolinate + H+ + H2O | system | 4.3.3.7 | dapA | 20503968
diaminopimelate epimerase | L,L-diaminopimelate ⇌ meso-diaminopimelate | system | 5.1.1.7 | dapF | -
diaminopimelate decarboxylase | meso-diaminopimelate + H+ → CO2 + L-lysine | system | 4.1.1.20 | lysA | -
aspartate kinase;aspartokinase | ATP + L-aspartate → ADP + L-aspartyl-4-phosphate | system | 2.7.2.4 | LK433_RS09045 or thrA | -
aspartate semialdehyde dehydrogenase;aspartate-beta-semialdehyde dehydrogenase;aspartate-semialdehyde dehydrogenase | L-aspartate 4-semialdehyde + NADP+ + phosphate ⇌ L-aspartyl-4-phosphate + NADPH + H+ | system | 1.2.1.11 | LK433_RS05385 | -
N-succinyldiaminopimelate-aminotransferase;N-succinyldiaminopimelate aminotransferase | 2-oxoglutarate + N-succinyl-L,L-2,6-diaminopimelate ⇌ L-glutamate + N-succinyl-2-amino-6-ketopimelate | system | 2.6.1.17 | LK433_RS00765 or serC | -

Subsystem: L-lysine biosynthesis I